Benzoxazinoid biosynthesis in Streptococcus gallolyticus (strain ATCC 43143 / F-1867)
Subsystem of Path2Models BMID000000142072, a genome-scale metabolic model of Streptococcus gallolyticus (strain ATCC 43143 / F-1867). It holds 1 reaction and 1 gene.
The model assigns no subsystems; reactions are grouped by the KEGG pathway of their KEGG reaction, so a group may be only a fragment of its pathway. Arrows are two-way because the pipeline did not curate directions.

1. (1S,2R)-1-C-(indol-3-yl)glycerol 3-phosphate D-glyceraldehyde-3-phosphate-lyase (MNXR5141_i), EC 4.1.2.8, 4.2.1.20
   indole + D-glyceraldehyde 3-phosphate <=> (1S,2R)-1-C-(indol-3-yl)glycerol 3-phosphate(2-)  (intracellular)
   Genes: SGGB_0556